Pathway: Novobiocin biosynthesis - Psychrobacter sp. SC65A.3
KEGG pathway psye00401
Organism: Psychrobacter sp. SC65A.3 (Prokaryotes > Bacteria > other Gammaproteobacteria > Psychrobacter)
The steps and any description are KEGG's general ones. This genome's genes are matched to them by orthology.
Only part of this genome's gene assignments is listed here.
Class: Metabolism > Biosynthesis of other secondary metabolites

## Reactions
L-Tyrosine <=> 3-(4-Hydroxyphenyl)pyruvate. L-Tyrosine + 2-Oxoglutarate <=> 3-(4-Hydroxyphenyl)pyruvate + L-Glutamate (R00734, EC 2.6.1.9). Catalysed by histidinol-phosphate aminotransferase: hisC_1 (SC65A3_00323), hisC_2 (SC65A3_01360), hisC_3 (SC65A3_01778).
